# Sulfur metabolism - Halobacterium sp. GSL-19
KEGG pathway hags00920
Organism: Halobacterium sp. GSL-19 (Prokaryotes > Archaea > Methanobacteriota > Halobacterium)
Derived from the reference map by orthology, which does not show that the pathway is active here.
Class: Metabolism > Energy metabolism

Cysteine biosynthesis, serine => cysteine (module M00021, complete in this genome):
1) L-Serine => O-Acetyl-L-serine. L-Serine + Acetyl-CoA <=> O-Acetyl-L-serine + CoA (R00586, EC 2.3.1.30). Catalysed by serine O-acetyltransferase: cysE (JT689_07350).
2) O-Acetyl-L-serine + Hydrogen sulfide => L-Cysteine. O-Acetyl-L-serine + Hydrogen sulfide <=> L-Cysteine + Acetate (R00897, EC 2.5.1.47). Catalysed by cysteine synthase: JT689_06630.

Further reactions:
  3'-Phosphoadenylyl sulfate => Sulfite. Thioredoxin + 3'-Phosphoadenylyl sulfate <=> Thioredoxin disulfide + Sulfite + Adenosine 3',5'-bisphosphate (R02021, EC 1.8.4.8). Catalysed by phosphoadenosine phosphosulfate reductase: JT689_03200.
  Dimethyl sulfoxide => Dimethyl sulfide. Dimethyl sulfide + Menaquinone + H2O <=> Dimethyl sulfoxide + Menaquinol (R09501, EC 1.8.5.3). Catalysed by dimethyl sulfoxide reductase iron-sulfur subunit: JT689_04685; dimethyl sulfoxide reductase membrane subunit: nrfD (JT689_04690); anaerobic dimethyl sulfoxide reductase subunit A: JT689_04680.
  Thiosulfate => Sulfite. Thiosulfate + Cyanide ion <=> Sulfite + Thiocyanate (R01931, EC 2.8.1.1). Catalysed by thiosulfate/3-mercaptopyruvate sulfurtransferase: JT689_11115, JT689_11120.
  L-Homoserine => O-Succinyl-L-homoserine. Succinyl-CoA + L-Homoserine <=> CoA + O-Succinyl-L-homoserine (R01777, EC 2.3.1.46). Catalysed by homoserine O-acetyltransferase/O-succinyltransferase: metX (JT689_11225).

Modules complete in this genome:
  Cysteine biosynthesis, serine => cysteine (M00021)
